Reactions with no subsystem in an organism or community that the file does not name (part 1 of 3)
Subsystem of Oleispira_sp_MAG_01_testmultiplegenomes (TheMEMOLab/SalmonMicrobialGenomeAtlas_SMGA), a genome-scale metabolic model of an organism or community that the file does not name. It holds 307 reactions and 208 genes.

- 2 H+ + Hydrogen peroxide + 2 Ferrocytochrome c-553 <-> 2 H2O + 2 Ferricytochrome c-553 in the cytosol. ferrocytochrome c hydrogen peroxide oxidoreductase (EC 1.11.1.5), encoded by Oleispira_sp._MAG_01__testmultiplegenomes.RAST.CDS.422 or Oleispira_sp._MAG_01__testmultiplegenomes.RAST.CDS.3340 or Oleispira_sp._MAG_01__testmultiplegenomes.RAST.CDS.2185.
- H+ + Hydrogen peroxide + Nicotinamide adenine dinucleotide - reduced -> 2 H2O + Nicotinamide adenine dinucleotide in the cytosol. NADH hydrogen peroxide oxidoreductase (EC 1.11.1.1), encoded by (Oleispira_sp._MAG_01__testmultiplegenomes.RAST.CDS.47 or Oleispira_sp._MAG_01__testmultiplegenomes.RAST.CDS.1636) or Oleispira_sp._MAG_01__testmultiplegenomes.RAST.CDS.1635.
- ATP + H+ + Diphosphate <-> ADP + Inorganic triphosphate in the cytosol. polyphosphate kinase (EC 2.7.4.1), encoded by Oleispira_sp._MAG_01__testmultiplegenomes.RAST.CDS.969.
- AMP + Inorganic triphosphate <-> ADP + Diphosphate in the cytosol. adenylate kinase Inorganic triphosphate, encoded by Oleispira_sp._MAG_01__testmultiplegenomes.RAST.CDS.1344.
- 2 ATP + Reduced-Flavoproteins + 2 Cbi(II) <-> 3 H+ + 2 Inorganic triphosphate + 2 Adenosyl cobinamide + Oxidized-Flavoproteins in the cytosol. R_rxn42230 (EC 2.5.1.17), encoded by Oleispira_sp._MAG_01__testmultiplegenomes.RAST.CDS.3362 or Oleispira_sp._MAG_01__testmultiplegenomes.RAST.CDS.1755.
- H2O + Adenosine 3',5'-bisphosphate -> Phosphate + AMP in the cytosol. Adenosine 3 5 bisphosphate 3 phosphohydrolase (EC 3.1.3.7), encoded by unknown gene.
- O2 + L-Malate -> Hydrogen peroxide + Oxaloacetate in the cytosol. S Malate oxygen oxidoreductase (EC 1.1.3.3), encoded by Oleispira_sp._MAG_01__testmultiplegenomes.RAST.CDS.556 or Oleispira_sp._MAG_01__testmultiplegenomes.RAST.CDS.1386.
- D-Glucose 6-phosphate <-> D-Fructose 6-phosphate in the cytosol. D glucose 6 phosphate aldose ketose isomerase (EC 5.3.1.9), encoded by Oleispira_sp._MAG_01__testmultiplegenomes.RAST.CDS.3162.
- D-Mannose 6-phosphate <-> D-Fructose 6-phosphate in the cytosol. D mannose 6 phosphate aldose ketose isomerase (EC 5.3.1.8), encoded by Oleispira_sp._MAG_01__testmultiplegenomes.RAST.CDS.2236.
- Acetyl-CoA + Maltose -> Coenzyme A + Acetyl-maltose in the cytosol. Acetyl CoA maltose O acetyltransferase (EC 2.3.1.79), encoded by Oleispira_sp._MAG_01__testmultiplegenomes.RAST.CDS.1792.
- Nicotinamide adenine dinucleotide + Dihydrolipoamide <-> H+ + Nicotinamide adenine dinucleotide - reduced + Lipoamide in the cytosol. Dihydrolipoamide NAD plus oxidoreductase (EC 1.8.1.4), encoded by Oleispira_sp._MAG_01__testmultiplegenomes.RAST.CDS.207.
- Nicotinamide adenine dinucleotide + 3-Hydroxy-2-methylpropanoate <-> H+ + Nicotinamide adenine dinucleotide - reduced + 2-Methyl-3-oxopropanoate in the cytosol. 3 Hydroxy 2 methylpropanoate NAD plus oxidoreductase (EC 1.1.1.31), encoded by Oleispira_sp._MAG_01__testmultiplegenomes.RAST.CDS.1297 or Oleispira_sp._MAG_01__testmultiplegenomes.RAST.CDS.957.
- O-Succinylbenzoyl-CoA -> Coenzyme A + 1,4-Dihydroxy-2-naphthoate in the cytosol. O Succinylbenzoyl CoA 1 4 dihydroxy 2 naphthoate lyase (EC 4.1.3.36), encoded by unknown gene.
- Hydroxy ethyl Thiamin diphosphate + 2-Oxobutanoate <-> Thiamine diphosphate + (S)-2-Aceto-2-hydroxybutanoate in the cytosol. S 2 Aceto 2 hydroxybutanoate pyruvate lyase carboxylating (EC 2.2.1.6), encoded by Oleispira_sp._MAG_01__testmultiplegenomes.RAST.CDS.775 and Oleispira_sp._MAG_01__testmultiplegenomes.RAST.CDS.776.
- 40.1102 ATP + 35.5403 H2O + 0.00280616 Thiamine diphosphate + 0.00280616 Riboflavin + 0.00280616 Fe2+ + 0.00280616 Iron (Fe3+) + 0.00280616 Nicotinamide adenine dinucleotide + 0.00280616 Nicotinamide adenine dinucleotide phosphate + 0.219088 L-Glutamate + 0.219088 L-Glutamine + 0.00280616 Reduced glutathione + 0.00280616 Coenzyme A + 0.0908319 UTP + 0.00280616 FMN + 0.00280616 Flavin adenine dinucleotide oxidized + 0.127801 L-Methionine + 0.00280616 S-Adenosyl-L-methionine + 0.179456 L-Serine + 0.427934 L-Alanine + 0.00280616 Pyridoxal 5'-phosphate + 0.00280616 Protoheme + 0.135407 GTP + 0.200831 L-Aspartate + 0.50987 Glycine + 0.00280616 UDP-N-acetyl-D-glucosamine + 0.285438 L-Lysine + 0.0841036 CTP + 0.00280616 Sulfate + 0.246697 L-Arginine + 0.0472019 L-Tryptophan + 0.154519 L-Phenylalanine + 0.120677 L-Tyrosine + 0.0761465 L-Cysteine + 0.00280616 5,6,7,8-Tetrahydrofolate + 0.00280616 10-Formyltetrahydrofolate + 0.00280616 5-Methyltetrahydrofolate + 0.211073 L-Threonine + 0.00280616 Biotin + 0.375389 L-Leucine + 0.0185214 DATP + 0.00280616 Putrescine + 0.0792636 L-Histidine + 0.352233 L-Valine + 0.184355 L-Proline + 0.00280616 Adenosylcobalamin + 0.0135225 DGTP + 0.00280616 Spermidine + 0.0185214 DTTP + 0.241799 L-Isoleucine + 0.0135225 DCTP + 0.00280616 Siroheme + 0.00280616 Co2+ + 0.0250106 Undecaprenyl diphosphate + 0.00280616 Zinc + 0.00280616 Potassium + 0.00280616 ACP + 0.200831 L-Asparagine + 0.00280616 Calcium + 0.00280616 Copper + 0.00280616 Magnesium + 0.00280616 Manganese + 0.0311453 Phosphatidylethanolamine (dioctadecanoyl, n-C18:0) + 0.0311453 Phosphatidylglycerol (dioctadecanoyl, n-C18:0) + 0.00280616 Chloride + 0.00280616 Menaquinone 8 + 0.00280616 Ubiquinone-8 + 0.00280616 2-Demethylmenaquinone 8 + 0.0250106 Core oligosaccharide lipid A + 0.0250106 PGP + 0.0311453 Cardiolipin (tetraoctadecanoyl, n-C18:0) + proteinsynth + dnarep + rnatrans -> 40 H+ + 40 ADP + 39.9972 Phosphate + Biomass: total + 0.484606 Diphosphate + 0.00280616 5,6-Dimethylbenzimidazole + 0.00280616 Cobinamide + 0.00280616 Apoprotein + 0.0250106 PGPm1 in the cytosol. GramNegativeBiomass auto biomass, no gene assigned.
- Undecaprenyl-diphospho-N-acetylmuramoyl-(N-acetylglucosamine)-L-ala-D-glu-meso-2,6-diaminopimeloyl-D-ala-D-ala + PGPm1 <-> Undecaprenyl diphosphate + PGP in the cytosol. Peptidoglycan subunit synthesis, encoded by Oleispira_sp._MAG_01__testmultiplegenomes.RAST.CDS.3022 or Oleispira_sp._MAG_01__testmultiplegenomes.RAST.CDS.1174 or Oleispira_sp._MAG_01__testmultiplegenomes.RAST.CDS.417.
- ATP + H2O + Selenomethionine -> H+ + Phosphate + Diphosphate + Se-Adenosylselenomethionine in the cytosol. ATP L selenomethione S adenosyltransferase (EC 2.5.1.6), encoded by Oleispira_sp._MAG_01__testmultiplegenomes.RAST.CDS.316.
- Nicotinamide adenine dinucleotide phosphate + gdprmn <-> H+ + Nicotinamide adenine dinucleotide phosphate - reduced + gdpormn in the cytosol. dTDP 6 deoxy L mannose NADP plus 4 oxidoreductase (EC 1.1.1.133), encoded by Oleispira_sp._MAG_01__testmultiplegenomes.RAST.CDS.2969 or Oleispira_sp._MAG_01__testmultiplegenomes.RAST.CDS.1730.
- ATP + Ammonium + Undecaprenyl-diphospho-N-acetylmuramoyl-(N-acetylglucosamine)-L-alanyl-D-glutamyl-L-lysyl-D-alanyl-D-alanine -> H+ + ADP + Phosphate + Undecaprenyl-diphospho-N-acetylmuramoyl-(N-acetylglucosamine)-L-alanyl-D-glutaminyl-L-lysyl-D-alanyl-D-alanine in the cytosol. Undecaprenyl diphospho N acetylmuramoyl N acetylglucosamine (EC 6.3.1.2), encoded by Oleispira_sp._MAG_01__testmultiplegenomes.RAST.CDS.331.
- ATP + Ammonium + Undecaprenyl-diphospho-N-acetylmuramoyl-(N-acetylglucosamine)-L-ala-D-glu-meso-2,6-diaminopimeloyl-D-ala-D-ala -> H+ + ADP + Phosphate + Undecaprenyl-diphospho-N-acetylmuramoyl-(N-acetylglucosamine)-L-alanyl-D-glutaminyl-meso-2,6-diaminopimeloyl-D-alanyl-D-alanine in the cytosol. Undecaprenyl diphospho N acetylmuramoyl N acetylglucosamine (EC 6.3.1.2), encoded by Oleispira_sp._MAG_01__testmultiplegenomes.RAST.CDS.331.
- 2 O2 + Nicotinamide adenine dinucleotide - reduced + 2 Nitric oxide -> H+ + Nicotinamide adenine dinucleotide + 2 Nitrate in the cytosol. nitric oxide NADPH2 oxygen oxidoreductase (EC 1.14.12.17), encoded by Oleispira_sp._MAG_01__testmultiplegenomes.RAST.CDS.924.
- 2 O2 + Nicotinamide adenine dinucleotide phosphate - reduced + 2 Nitric oxide -> H+ + Nicotinamide adenine dinucleotide phosphate + 2 Nitrate in the cytosol. nitric oxide NADPH2 oxygen oxidoreductase (EC 1.14.12.17), encoded by Oleispira_sp._MAG_01__testmultiplegenomes.RAST.CDS.924.
- H2O + 5-Hydroxyisourate -> H+ + CO2 + alltn_R in the cytosol. R06063, encoded by unknown gene.
- H2O + 5-Hydroxyisourate -> H+ + CO2 + Allantoin in the cytosol. R06064, encoded by unknown gene.
- H+ + 2-Oxoglutarate + Isochorismate -> Pyruvate + CO2 + 2-Succinyl-6-hydroxy-2,4-cyclohexadiene-1-carboxylate in the cytosol. menaquinone biosynthesis protein related (EC 2.5.1.64, 4.1.1.71, 4.1.3.-), encoded by unknown gene.
- ATP + Coenzyme A + Fatty acid (Iso-C14:0) -> Diphosphate + AMP + itdcoa in the cytosol. FACOAL140ISO (EC 6.2.1.3), encoded by Oleispira_sp._MAG_01__testmultiplegenomes.RAST.CDS.1462 or Oleispira_sp._MAG_01__testmultiplegenomes.RAST.CDS.1026 or Oleispira_sp._MAG_01__testmultiplegenomes.RAST.CDS.2525.
- Glycerol 3-phosphate + itdcoa -> Coenzyme A + 1itdecg3p in the cytosol. isotetradecanoyl glycerol 3 phosphate O acyltransferase (EC 2.3.1.15), encoded by Oleispira_sp._MAG_01__testmultiplegenomes.RAST.CDS.1350.
- itdcoa + 1itdecg3p -> H+ + Coenzyme A + pai14 in the cytosol. isotetradecanoyl 1 acylglycerol 3 phosphate O acyltransferase (EC 2.3.1.51), encoded by Oleispira_sp._MAG_01__testmultiplegenomes.RAST.CDS.1192 or Oleispira_sp._MAG_01__testmultiplegenomes.RAST.CDS.358.
- CTP + pai14 -> H+ + Diphosphate + cdpditdecg in the cytosol. isotetradecanoyl phosphatidate cytidylyltransferase (EC 2.7.7.41), encoded by Oleispira_sp._MAG_01__testmultiplegenomes.RAST.CDS.3081 or Oleispira_sp._MAG_01__testmultiplegenomes.RAST.CDS.2499.
- L-Serine + cdpditdecg -> 2 H+ + CMP + psi14 in the cytosol. isotetradecanoyl CDPdiacylglycerol serine O phosphatidyltransferase (EC 2.7.8.8), encoded by Oleispira_sp._MAG_01__testmultiplegenomes.RAST.CDS.846 or Oleispira_sp._MAG_01__testmultiplegenomes.RAST.CDS.521 or Oleispira_sp._MAG_01__testmultiplegenomes.RAST.CDS.1198.
- 2 H+ + psi14 -> CO2 + pei14 in the cytosol. isotetradecanoyl phosphatidylserine decarboxylase (EC 4.1.1.65), encoded by Oleispira_sp._MAG_01__testmultiplegenomes.RAST.CDS.1892.
- Glycerol 3-phosphate + cdpditdecg <-> CMP + pgpi14 in the cytosol. isotetradecanoyl CDPdiacylglycerol sn glycerol 3 phosphate 3 phosphatidyltransferase (EC 2.7.8.5), encoded by Oleispira_sp._MAG_01__testmultiplegenomes.RAST.CDS.1934.
- H2O + pgpi14 -> H+ + Phosphate + pgi14 in the cytosol. isotetradecanoyl Phosphatidylglycerophosphate phosphohydrolase (EC 3.1.3.27), encoded by Oleispira_sp._MAG_01__testmultiplegenomes.RAST.CDS.3236.
- ATP + Coenzyme A + Fatty acid (Anteiso-C15:0) -> Diphosphate + AMP + aipdcoa in the cytosol. FACOAL150anteiso (EC 6.2.1.3), encoded by Oleispira_sp._MAG_01__testmultiplegenomes.RAST.CDS.2525 or Oleispira_sp._MAG_01__testmultiplegenomes.RAST.CDS.1462 or Oleispira_sp._MAG_01__testmultiplegenomes.RAST.CDS.1026.
- Glycerol 3-phosphate + aipdcoa -> Coenzyme A + 1aipdecg3p in the cytosol. anteisopentadecanoyl glycerol 3 phosphate O acyltransferase (EC 2.3.1.15), encoded by Oleispira_sp._MAG_01__testmultiplegenomes.RAST.CDS.1350.
- aipdcoa + 1aipdecg3p -> H+ + Coenzyme A + paai15 in the cytosol. anteisopentadecanoyl 1 acylglycerol 3 phosphate O acyltransferase (EC 2.3.1.51), encoded by Oleispira_sp._MAG_01__testmultiplegenomes.RAST.CDS.358 or Oleispira_sp._MAG_01__testmultiplegenomes.RAST.CDS.1192.
- CTP + paai15 -> H+ + Diphosphate + cdpdaipdecg in the cytosol. anteisopentadecanoyl phosphatidate cytidylyltransferase (EC 2.7.7.41), encoded by Oleispira_sp._MAG_01__testmultiplegenomes.RAST.CDS.2499 or Oleispira_sp._MAG_01__testmultiplegenomes.RAST.CDS.3081.
- L-Serine + cdpdaipdecg -> 2 H+ + CMP + psai15 in the cytosol. anteisopentadecanoyl CDPdiacylglycerol serine O phosphatidyltransferase (EC 2.7.8.8), encoded by Oleispira_sp._MAG_01__testmultiplegenomes.RAST.CDS.521 or Oleispira_sp._MAG_01__testmultiplegenomes.RAST.CDS.1198 or Oleispira_sp._MAG_01__testmultiplegenomes.RAST.CDS.846.
- 2 H+ + psai15 -> CO2 + peai15 in the cytosol. anteisopentadecanoyl phosphatidylserine decarboxylase (EC 4.1.1.65), encoded by Oleispira_sp._MAG_01__testmultiplegenomes.RAST.CDS.1892.
- Glycerol 3-phosphate + cdpdaipdecg <-> CMP + pgpai15 in the cytosol. anteisopentadecanoyl CDPdiacylglycerol sn glycerol 3 phosphate 3 phosphatidyltransferase (EC 2.7.8.5), encoded by Oleispira_sp._MAG_01__testmultiplegenomes.RAST.CDS.1934.
- H2O + pgpai15 -> H+ + Phosphate + pgai15 in the cytosol. anteisopentadecanoyl Phosphatidylglycerophosphate phosphohydrolase (EC 3.1.3.27), encoded by Oleispira_sp._MAG_01__testmultiplegenomes.RAST.CDS.3236.
- ATP + Coenzyme A + Fatty acid (Iso-C15:0) -> Diphosphate + AMP + ipdcoa in the cytosol. FACOAL150ISO (EC 6.2.1.3), encoded by Oleispira_sp._MAG_01__testmultiplegenomes.RAST.CDS.2525 or Oleispira_sp._MAG_01__testmultiplegenomes.RAST.CDS.1462 or Oleispira_sp._MAG_01__testmultiplegenomes.RAST.CDS.1026.
- Glycerol 3-phosphate + ipdcoa -> Coenzyme A + 1ipdecg3p in the cytosol. isopentadecanoyl glycerol 3 phosphate O acyltransferase (EC 2.3.1.15), encoded by Oleispira_sp._MAG_01__testmultiplegenomes.RAST.CDS.1350.
- ipdcoa + 1ipdecg3p -> H+ + Coenzyme A + pai15 in the cytosol. isopentadecanoyl 1 acylglycerol 3 phosphate O acyltransferase (EC 2.3.1.51), encoded by Oleispira_sp._MAG_01__testmultiplegenomes.RAST.CDS.358 or Oleispira_sp._MAG_01__testmultiplegenomes.RAST.CDS.1192.
- CTP + pai15 -> H+ + Diphosphate + cdpdipdecg in the cytosol. isopentadecanoyl phosphatidate cytidylyltransferase (EC 2.7.7.41), encoded by Oleispira_sp._MAG_01__testmultiplegenomes.RAST.CDS.3081 or Oleispira_sp._MAG_01__testmultiplegenomes.RAST.CDS.2499.
- L-Serine + cdpdipdecg -> 2 H+ + CMP + psi15 in the cytosol. isopentadecanoyl CDPdiacylglycerol serine O phosphatidyltransferase (EC 2.7.8.8), encoded by Oleispira_sp._MAG_01__testmultiplegenomes.RAST.CDS.846 or Oleispira_sp._MAG_01__testmultiplegenomes.RAST.CDS.521 or Oleispira_sp._MAG_01__testmultiplegenomes.RAST.CDS.1198.
- 2 H+ + psi15 -> CO2 + pei15 in the cytosol. isopentadecanoyl phosphatidylserine decarboxylase (EC 4.1.1.65), encoded by Oleispira_sp._MAG_01__testmultiplegenomes.RAST.CDS.1892.
- Glycerol 3-phosphate + cdpdipdecg <-> CMP + pgpi15 in the cytosol. isopentadecanoyl CDPdiacylglycerol sn glycerol 3 phosphate 3 phosphatidyltransferase (EC 2.7.8.5), encoded by Oleispira_sp._MAG_01__testmultiplegenomes.RAST.CDS.1934.
- H2O + pgpi15 -> H+ + Phosphate + pgi15 in the cytosol. isopentadecanoyl Phosphatidylglycerophosphate phosphohydrolase (EC 3.1.3.27), encoded by Oleispira_sp._MAG_01__testmultiplegenomes.RAST.CDS.3236.
- ATP + Coenzyme A + Fatty acid (iso-C16:0) -> Diphosphate + AMP + ihdcoa in the cytosol. FACOAL160ISO (EC 6.2.1.3), encoded by Oleispira_sp._MAG_01__testmultiplegenomes.RAST.CDS.2525 or Oleispira_sp._MAG_01__testmultiplegenomes.RAST.CDS.1026 or Oleispira_sp._MAG_01__testmultiplegenomes.RAST.CDS.1462.
- Glycerol 3-phosphate + ihdcoa -> Coenzyme A + 1ihdecg3p in the cytosol. isohexadecanoyl glycerol 3 phosphate O acyltransferase (EC 2.3.1.15), encoded by Oleispira_sp._MAG_01__testmultiplegenomes.RAST.CDS.1350.
- ihdcoa + 1ihdecg3p -> H+ + Coenzyme A + pai16 in the cytosol. isohexadecanoyl 1 acylglycerol 3 phosphate O acyltransferase (EC 2.3.1.51), encoded by Oleispira_sp._MAG_01__testmultiplegenomes.RAST.CDS.358 or Oleispira_sp._MAG_01__testmultiplegenomes.RAST.CDS.1192.
- CTP + pai16 -> H+ + Diphosphate + cdpdihdecg in the cytosol. isohexadecanoyl phosphatidate cytidylyltransferase (EC 2.7.7.41), encoded by Oleispira_sp._MAG_01__testmultiplegenomes.RAST.CDS.3081 or Oleispira_sp._MAG_01__testmultiplegenomes.RAST.CDS.2499.
- L-Serine + cdpdihdecg -> 2 H+ + CMP + psi16 in the cytosol. isohexadecanoyl CDPdiacylglycerol serine O phosphatidyltransferase (EC 2.7.8.8), encoded by Oleispira_sp._MAG_01__testmultiplegenomes.RAST.CDS.1198 or Oleispira_sp._MAG_01__testmultiplegenomes.RAST.CDS.521 or Oleispira_sp._MAG_01__testmultiplegenomes.RAST.CDS.846.
- 2 H+ + psi16 -> CO2 + pei16 in the cytosol. isohexadecanoyl phosphatidylserine decarboxylase (EC 4.1.1.65), encoded by Oleispira_sp._MAG_01__testmultiplegenomes.RAST.CDS.1892.
- Glycerol 3-phosphate + cdpdihdecg <-> CMP + pgpi16 in the cytosol. isohexadecanoyl CDPdiacylglycerol sn glycerol 3 phosphate 3 phosphatidyltransferase (EC 2.7.8.5), encoded by Oleispira_sp._MAG_01__testmultiplegenomes.RAST.CDS.1934.
- H2O + pgpi16 -> H+ + Phosphate + pgi16 in the cytosol. isohexadecanoyl Phosphatidylglycerophosphate phosphohydrolase (EC 3.1.3.27), encoded by Oleispira_sp._MAG_01__testmultiplegenomes.RAST.CDS.3236.
- ATP + Coenzyme A + Fatty acid (Anteiso-C17:0) -> Diphosphate + AMP + aihpdcoa in the cytosol. FACOAL170anteiso (EC 6.2.1.3), encoded by Oleispira_sp._MAG_01__testmultiplegenomes.RAST.CDS.2525 or Oleispira_sp._MAG_01__testmultiplegenomes.RAST.CDS.1462 or Oleispira_sp._MAG_01__testmultiplegenomes.RAST.CDS.1026.
- Glycerol 3-phosphate + aihpdcoa -> Coenzyme A + 1aihpdecg3p in the cytosol. anteisoheptadecanoyl glycerol 3 phosphate O acyltransferase (EC 2.3.1.15), encoded by Oleispira_sp._MAG_01__testmultiplegenomes.RAST.CDS.1350.
- aihpdcoa + 1aihpdecg3p -> H+ + Coenzyme A + paai17 in the cytosol. anteisoheptadecanoyl 1 acylglycerol 3 phosphate O acyltransferase (EC 2.3.1.51), encoded by Oleispira_sp._MAG_01__testmultiplegenomes.RAST.CDS.1192 or Oleispira_sp._MAG_01__testmultiplegenomes.RAST.CDS.358.
- CTP + paai17 -> H+ + Diphosphate + cdpdaihpdecg in the cytosol. anteisoheptadecanoyl phosphatidate cytidylyltransferase (EC 2.7.7.41), encoded by Oleispira_sp._MAG_01__testmultiplegenomes.RAST.CDS.2499 or Oleispira_sp._MAG_01__testmultiplegenomes.RAST.CDS.3081.
- L-Serine + cdpdaihpdecg -> 2 H+ + CMP + psai17 in the cytosol. anteisoheptadecanoyl CDPdiacylglycerol serine O phosphatidyltransferase (EC 2.7.8.8), encoded by Oleispira_sp._MAG_01__testmultiplegenomes.RAST.CDS.846 or Oleispira_sp._MAG_01__testmultiplegenomes.RAST.CDS.1198 or Oleispira_sp._MAG_01__testmultiplegenomes.RAST.CDS.521.
- 2 H+ + psai17 -> CO2 + peai17 in the cytosol. anteisoheptadecanoyl phosphatidylserine decarboxylase (EC 4.1.1.65), encoded by Oleispira_sp._MAG_01__testmultiplegenomes.RAST.CDS.1892.
- Glycerol 3-phosphate + cdpdaihpdecg <-> CMP + pgpai17 in the cytosol. anteisoheptadecanoyl CDPdiacylglycerol sn glycerol 3 phosphate 3 phosphatidyltransferase (EC 2.7.8.5), encoded by Oleispira_sp._MAG_01__testmultiplegenomes.RAST.CDS.1934.
- H2O + pgpai17 -> H+ + Phosphate + pgai17 in the cytosol. anteisoheptadecanoyl Phosphatidylglycerophosphate phosphohydrolase (EC 3.1.3.27), encoded by Oleispira_sp._MAG_01__testmultiplegenomes.RAST.CDS.3236.
- ATP + Coenzyme A + Fatty acid (Iso-C17:0) -> Diphosphate + AMP + ihpdcoa in the cytosol. FACOAL170ISO (EC 6.2.1.3), encoded by Oleispira_sp._MAG_01__testmultiplegenomes.RAST.CDS.2525 or Oleispira_sp._MAG_01__testmultiplegenomes.RAST.CDS.1462 or Oleispira_sp._MAG_01__testmultiplegenomes.RAST.CDS.1026.
- Glycerol 3-phosphate + ihpdcoa -> Coenzyme A + 1ihpdecg3p in the cytosol. isoheptadecanoyl glycerol 3 phosphate O acyltransferase (EC 2.3.1.15), encoded by Oleispira_sp._MAG_01__testmultiplegenomes.RAST.CDS.1350.
- ihpdcoa + 1ihpdecg3p -> H+ + Coenzyme A + pai17 in the cytosol. isoheptadecanoyl 1 acylglycerol 3 phosphate O acyltransferase (EC 2.3.1.51), encoded by Oleispira_sp._MAG_01__testmultiplegenomes.RAST.CDS.1192 or Oleispira_sp._MAG_01__testmultiplegenomes.RAST.CDS.358.
- CTP + pai17 -> H+ + Diphosphate + cdpdihpdecg in the cytosol. isoheptadecanoyl phosphatidate cytidylyltransferase (EC 2.7.7.41), encoded by Oleispira_sp._MAG_01__testmultiplegenomes.RAST.CDS.2499 or Oleispira_sp._MAG_01__testmultiplegenomes.RAST.CDS.3081.
- L-Serine + cdpdihpdecg -> 2 H+ + CMP + psi17 in the cytosol. isoheptadecanoyl CDPdiacylglycerol serine O phosphatidyltransferase (EC 2.7.8.8), encoded by Oleispira_sp._MAG_01__testmultiplegenomes.RAST.CDS.846 or Oleispira_sp._MAG_01__testmultiplegenomes.RAST.CDS.521 or Oleispira_sp._MAG_01__testmultiplegenomes.RAST.CDS.1198.
- 2 H+ + psi17 -> CO2 + pei17 in the cytosol. isoheptadecanoyl phosphatidylserine decarboxylase (EC 4.1.1.65), encoded by Oleispira_sp._MAG_01__testmultiplegenomes.RAST.CDS.1892.
- Glycerol 3-phosphate + cdpdihpdecg <-> CMP + pgpi17 in the cytosol. isoheptadecanoyl CDPdiacylglycerol sn glycerol 3 phosphate 3 phosphatidyltransferase (EC 2.7.8.5), encoded by Oleispira_sp._MAG_01__testmultiplegenomes.RAST.CDS.1934.
- H2O + pgpi17 -> H+ + Phosphate + pgi17 in the cytosol. isoheptadecanoyl Phosphatidylglycerophosphate phosphohydrolase (EC 3.1.3.27), encoded by Oleispira_sp._MAG_01__testmultiplegenomes.RAST.CDS.3236.
- 4-methyl-3-hydroxy-hexanoyl-ACP <-> H2O + 4mthex2eACP in the cytosol. 4 methyl 3 hydroxy hexanoyl ACP hydro lyase (EC 4.2.1.0), encoded by Oleispira_sp._MAG_01__testmultiplegenomes.RAST.CDS.2493 or Oleispira_sp._MAG_01__testmultiplegenomes.RAST.CDS.3234.
- H+ + Nicotinamide adenine dinucleotide - reduced + 4mthex2eACP -> Nicotinamide adenine dinucleotide + 4mhexACP in the cytosol. 4 methyl trans hex 2 enoyl ACP NAD plus oxidoreductase A specific (EC 1.3.1.0), encoded by Oleispira_sp._MAG_01__testmultiplegenomes.RAST.CDS.99 or Oleispira_sp._MAG_01__testmultiplegenomes.RAST.CDS.1592.
- 6m3hocACP <-> H2O + 6mtoct2eACP in the cytosol. 6 methyl 3 hydroxy octanoyl ACP hydro lyase (EC 4.2.1.0), encoded by Oleispira_sp._MAG_01__testmultiplegenomes.RAST.CDS.3234.
- H+ + Nicotinamide adenine dinucleotide - reduced + 6mtoct2eACP -> Nicotinamide adenine dinucleotide + 6mocACP in the cytosol. 6 methyl trans oct 2 enoyl ACP NAD plus oxidoreductase A specific (EC 1.3.1.0), encoded by Oleispira_sp._MAG_01__testmultiplegenomes.RAST.CDS.99 or Oleispira_sp._MAG_01__testmultiplegenomes.RAST.CDS.1592.
- 8m3hdcaACP <-> H2O + 8mtdec2eACP in the cytosol. 8 methyl 3 hydroxy decanoyl ACP hydro lyase (EC 4.2.1.0), encoded by Oleispira_sp._MAG_01__testmultiplegenomes.RAST.CDS.3234.
- H+ + Nicotinamide adenine dinucleotide - reduced + 8mtdec2eACP -> Nicotinamide adenine dinucleotide + 8mdcaACP in the cytosol. 8 methyl trans dec 2 enoyl ACP NAD plus oxidoreductase A specific (EC 1.3.1.0), encoded by Oleispira_sp._MAG_01__testmultiplegenomes.RAST.CDS.1592 or Oleispira_sp._MAG_01__testmultiplegenomes.RAST.CDS.99.
- 10m3hddcaACP <-> H2O + 10mtddec2eACP in the cytosol. 10 methyl 3 hydroxy dodecanoyl ACP hydro lyase (EC 4.2.1.0), encoded by Oleispira_sp._MAG_01__testmultiplegenomes.RAST.CDS.2493 or Oleispira_sp._MAG_01__testmultiplegenomes.RAST.CDS.3234.
- H+ + Nicotinamide adenine dinucleotide - reduced + 10mtddec2eACP -> Nicotinamide adenine dinucleotide + 10mddcaACP in the cytosol. 10 methyl trans dodec 2 enoyl ACP NAD plus oxidoreductase A specific (EC 1.3.1.0), encoded by Oleispira_sp._MAG_01__testmultiplegenomes.RAST.CDS.1592 or Oleispira_sp._MAG_01__testmultiplegenomes.RAST.CDS.99.
- 12m3hmyrsACP <-> H2O + 12mtmrs2eACP in the cytosol. 12 methyl 3 hydroxy tetra decanoyl ACP hydro lyase (EC 4.2.1.0), encoded by Oleispira_sp._MAG_01__testmultiplegenomes.RAST.CDS.3234.
- H+ + Nicotinamide adenine dinucleotide - reduced + 12mtmrs2eACP -> Nicotinamide adenine dinucleotide + 12mmyrsACP in the cytosol. 12 methyl trans tetra dec 2 enoyl ACP NAD plus oxidoreductase A specific (EC 1.3.1.0), encoded by Oleispira_sp._MAG_01__testmultiplegenomes.RAST.CDS.1592 or Oleispira_sp._MAG_01__testmultiplegenomes.RAST.CDS.99.
- 14m3hpalmACP <-> H2O + 14mtpalm2eACP in the cytosol. 14 methyl 3 hydroxy hexa decanoyl ACP hydro lyase (EC 4.2.1.0), encoded by Oleispira_sp._MAG_01__testmultiplegenomes.RAST.CDS.2493 or Oleispira_sp._MAG_01__testmultiplegenomes.RAST.CDS.3234.
- H+ + Nicotinamide adenine dinucleotide - reduced + 14mtpalm2eACP -> Nicotinamide adenine dinucleotide + 14mpalmACP in the cytosol. 14 methyl trans hexa dec 2 enoyl ACP NAD plus oxidoreductase A specific (EC 1.3.1.0), encoded by Oleispira_sp._MAG_01__testmultiplegenomes.RAST.CDS.1592 or Oleispira_sp._MAG_01__testmultiplegenomes.RAST.CDS.99.
- 5m3hhexACP <-> H2O + 5mthex2eACP in the cytosol. 5 methyl 3 hydroxy hexanoyl ACP hydro lyase (EC 4.2.1.0), encoded by Oleispira_sp._MAG_01__testmultiplegenomes.RAST.CDS.2493 or Oleispira_sp._MAG_01__testmultiplegenomes.RAST.CDS.3234.
- H+ + Nicotinamide adenine dinucleotide - reduced + 5mthex2eACP -> Nicotinamide adenine dinucleotide + 5mhexACP in the cytosol. 5 methyl trans hex 2 enoyl ACP NAD plus oxidoreductase A specific (EC 1.3.1.0), encoded by Oleispira_sp._MAG_01__testmultiplegenomes.RAST.CDS.99 or Oleispira_sp._MAG_01__testmultiplegenomes.RAST.CDS.1592.
- 7m3hocACP <-> H2O + 7mtoct2eACP in the cytosol. 7 methyl 3 hydroxy octanoyl ACP hydro lyase (EC 4.2.1.0), encoded by Oleispira_sp._MAG_01__testmultiplegenomes.RAST.CDS.2493 or Oleispira_sp._MAG_01__testmultiplegenomes.RAST.CDS.3234.
- H+ + Nicotinamide adenine dinucleotide - reduced + 7mtoct2eACP -> Nicotinamide adenine dinucleotide + 7mocACP in the cytosol. 7 methyl trans oct 2 enoyl ACP NAD plus oxidoreductase A specific (EC 1.3.1.0), encoded by Oleispira_sp._MAG_01__testmultiplegenomes.RAST.CDS.1592 or Oleispira_sp._MAG_01__testmultiplegenomes.RAST.CDS.99.
- 9m3hdcaACP <-> H2O + 9mtdec2eACP in the cytosol. 9 methyl 3 hydroxy decanoyl ACP hydro lyase (EC 4.2.1.0), encoded by Oleispira_sp._MAG_01__testmultiplegenomes.RAST.CDS.3234.
- H+ + Nicotinamide adenine dinucleotide - reduced + 9mtdec2eACP -> Nicotinamide adenine dinucleotide + 9mdcaACP in the cytosol. 9 methyl trans dec 2 enoyl ACP NAD plus oxidoreductase A specific (EC 1.3.1.0), encoded by Oleispira_sp._MAG_01__testmultiplegenomes.RAST.CDS.99 or Oleispira_sp._MAG_01__testmultiplegenomes.RAST.CDS.1592.
- 11m3hddcaACP <-> H2O + 11mtddec2eACP in the cytosol. 11 methyl 3 hydroxy dodecanoyl ACP hydro lyase (EC 4.2.1.0), encoded by Oleispira_sp._MAG_01__testmultiplegenomes.RAST.CDS.3234 or Oleispira_sp._MAG_01__testmultiplegenomes.RAST.CDS.2493.
- H+ + Nicotinamide adenine dinucleotide - reduced + 11mtddec2eACP -> Nicotinamide adenine dinucleotide + 11mddcaACP in the cytosol. 11 methyl trans dodec 2 enoyl ACP NAD plus oxidoreductase A specific (EC 1.3.1.0), encoded by Oleispira_sp._MAG_01__testmultiplegenomes.RAST.CDS.99 or Oleispira_sp._MAG_01__testmultiplegenomes.RAST.CDS.1592.
- 13m3hmyrsACP <-> H2O + 13mtmrs2eACP in the cytosol. 13 methyl 3 hydroxy tetra decanoyl ACP hydro lyase (EC 4.2.1.0), encoded by Oleispira_sp._MAG_01__testmultiplegenomes.RAST.CDS.3234.
- H+ + Nicotinamide adenine dinucleotide - reduced + 13mtmrs2eACP -> Nicotinamide adenine dinucleotide + 13mmyrsACP in the cytosol. 13 methyl trans tetra dec 2 enoyl ACP NAD plus oxidoreductase A specific (EC 1.3.1.0), encoded by Oleispira_sp._MAG_01__testmultiplegenomes.RAST.CDS.1592 or Oleispira_sp._MAG_01__testmultiplegenomes.RAST.CDS.99.
- 15m3hpalmACP <-> H2O + 15mtpalm2eACP in the cytosol. 15 methyl 3 hydroxy hexa decanoyl ACP hydro lyase (EC 4.2.1.0), encoded by Oleispira_sp._MAG_01__testmultiplegenomes.RAST.CDS.3234 or Oleispira_sp._MAG_01__testmultiplegenomes.RAST.CDS.2493.
- H+ + Nicotinamide adenine dinucleotide - reduced + 15mtpalm2eACP -> Nicotinamide adenine dinucleotide + 15mpalmACP in the cytosol. 15 methyl trans hexa dec 2 enoyl ACP NAD plus oxidoreductase A specific (EC 1.3.1.0), encoded by Oleispira_sp._MAG_01__testmultiplegenomes.RAST.CDS.99 or Oleispira_sp._MAG_01__testmultiplegenomes.RAST.CDS.1592.
- H+ + Nicotinamide adenine dinucleotide - reduced + 4mtpent2eACP -> Nicotinamide adenine dinucleotide + 4mpentACP in the cytosol. 4 methyl trans pent 2 enoyl ACP NAD plus oxidoreductase A specific (EC 1.3.1.0), encoded by Oleispira_sp._MAG_01__testmultiplegenomes.RAST.CDS.1592 or Oleispira_sp._MAG_01__testmultiplegenomes.RAST.CDS.99.
- H+ + Nicotinamide adenine dinucleotide - reduced + 6mthept2eACP -> Nicotinamide adenine dinucleotide + 6mheptACP in the cytosol. 6 methyl trans hept 2 enoyl ACP NAD plus oxidoreductase A specific (EC 1.3.1.0), encoded by Oleispira_sp._MAG_01__testmultiplegenomes.RAST.CDS.1592 or Oleispira_sp._MAG_01__testmultiplegenomes.RAST.CDS.99.
- H+ + Nicotinamide adenine dinucleotide - reduced + 8mtnon2eACP -> Nicotinamide adenine dinucleotide + 8mnonACP in the cytosol. 8 methyl trans non 2 enoyl ACP NAD plus oxidoreductase A specific (EC 1.3.1.0), encoded by Oleispira_sp._MAG_01__testmultiplegenomes.RAST.CDS.1592 or Oleispira_sp._MAG_01__testmultiplegenomes.RAST.CDS.99.
- H+ + Nicotinamide adenine dinucleotide - reduced + 10mtundec2eACP -> Nicotinamide adenine dinucleotide + 10mundecACP in the cytosol. 10 methyl trans undec 2 enoyl ACP NAD plus oxidoreductase A specific (EC 1.3.1.0), encoded by Oleispira_sp._MAG_01__testmultiplegenomes.RAST.CDS.99 or Oleispira_sp._MAG_01__testmultiplegenomes.RAST.CDS.1592.
- H+ + Nicotinamide adenine dinucleotide - reduced + 12mttritec2eACP -> Nicotinamide adenine dinucleotide + 12mtridecACP in the cytosol. 12 methyl trans tridec 2 enoyl ACP NAD plus oxidoreductase A specific (EC 1.3.1.0), encoded by Oleispira_sp._MAG_01__testmultiplegenomes.RAST.CDS.99 or Oleispira_sp._MAG_01__testmultiplegenomes.RAST.CDS.1592.
- H+ + Nicotinamide adenine dinucleotide - reduced + 14mtpentdec2eACP -> Nicotinamide adenine dinucleotide + 14mpentdecACP in the cytosol. 14 methyl trans pentadec 2 enoyl ACP NAD plus oxidoreductase A specific (EC 1.3.1.0), encoded by Oleispira_sp._MAG_01__testmultiplegenomes.RAST.CDS.1592 or Oleispira_sp._MAG_01__testmultiplegenomes.RAST.CDS.99.
- Coenzyme A + Myristoyl-ACP (n-C14:0ACP) <-> Tetradecanoyl-CoA (n-C14:0CoA) + ACP in the cytosol. Acyl carrier protein acetyltransferase, encoded by Oleispira_sp._MAG_01__testmultiplegenomes.RAST.CDS.146.
- H+ + Coenzyme A + Octadecanoyl-ACP (n-C18:0ACP) <-> ACP + Stearoyl-CoA (n-C18:0CoA) in the cytosol. stearyl ACP acyl carrier protein transferase (EC 2.3.1.3), encoded by Oleispira_sp._MAG_01__testmultiplegenomes.RAST.CDS.146.
- ATP + ACP + Tetradecenoate (n-C14:1) -> 2 H+ + Diphosphate + AMP + Cis-tetradec-7-enoyl-[acyl-carrier protein] (n-C14:1) in the cytosol. acyl acyl carrier protein synthetase n C14 1 (EC 6.2.1.20), encoded by Oleispira_sp._MAG_01__testmultiplegenomes.RAST.CDS.148.
- H+ + Cis-tetradec-7-enoyl-[acyl-carrier protein] (n-C14:1) + 1-tetradec-7-enoyl-sn-glycerol 3-phosphate -> ACP + 1,2-ditetradec-7-enoyl-sn-glycerol 3-phosphate in the cytosol. 1 tetradec 7 enoyl sn glycerol 3 phosphate O acyltransferase n C14 1 (EC 2.3.1.51), encoded by Oleispira_sp._MAG_01__testmultiplegenomes.RAST.CDS.358 or Oleispira_sp._MAG_01__testmultiplegenomes.RAST.CDS.1192.
- ATP + Hexadecanoate (n-C16:0) + ACP -> 2 H+ + Diphosphate + AMP + Palmitoyl-ACP (n-C16:0ACP) in the cytosol. palmitate acyl carrier protein ligase (EC 6.2.1.20), encoded by Oleispira_sp._MAG_01__testmultiplegenomes.RAST.CDS.2202.
- Palmitoyl-ACP (n-C16:0ACP) + Malonyl-[acyl-carrier protein] -> CO2 + ACP + 3ooctdecACP in the cytosol. 3 Oxooctodecanoyl ACP malonyl acyl carrier protein C acyltransferase decarboxylating (EC 2.3.1.0), encoded by Oleispira_sp._MAG_01__testmultiplegenomes.RAST.CDS.753 or Oleispira_sp._MAG_01__testmultiplegenomes.RAST.CDS.149.
- H+ + Nicotinamide adenine dinucleotide phosphate - reduced + 3ooctdecACP <-> Nicotinamide adenine dinucleotide phosphate + 3hoctdecACP in the cytosol. 3 Hydroxyoctodecanoyl ACP NADP plus oxidoreductase (EC 1.1.1.0), encoded by Oleispira_sp._MAG_01__testmultiplegenomes.RAST.CDS.147.
- 3hoctdecACP <-> H2O + Trans-octadec-2-enoyl-[acyl-carrier protein] in the cytosol. trans Octodec 2 enoyl ACP hydro lyase (EC 4.2.1.0), encoded by Oleispira_sp._MAG_01__testmultiplegenomes.RAST.CDS.2493.
- (R)-3-Hydroxyoctadecanoyl-[acyl-carrier protein] <-> H2O + Trans-octadec-2-enoyl-[acyl-carrier protein] in the cytosol. 3 hydroxyacyl acyl carrier protein dehydratase n C18 0 (EC 4.2.1.61), encoded by Oleispira_sp._MAG_01__testmultiplegenomes.RAST.CDS.2493.
- H+ + Nicotinamide adenine dinucleotide - reduced + Trans-octadec-2-enoyl-[acyl-carrier protein] <-> Nicotinamide adenine dinucleotide + Octadecanoyl-ACP (n-C18:0ACP) in the cytosol. enoyl acyl carrier protein reductase NADH n C18 0 (EC 1.3.1.9), encoded by Oleispira_sp._MAG_01__testmultiplegenomes.RAST.CDS.99 or Oleispira_sp._MAG_01__testmultiplegenomes.RAST.CDS.1592.